# Cardiolipin Biosynthesis CL(15:0/16:0/18:1(11Z)/23:1(11Z)) (PW011755)

Organism: Saccharomyces cerevisiae S288C
Source: YMDB

## Proteins
Probable 1-acyl-sn-glycerol-3-phosphate acyltransferase (SLC1, YDL052C, P33333); Glycerol-3-phosphate O-acyltransferase 1 (GPT1, YBL011W, P32784); Glycerol-3-phosphate O-acyltransferase 2 (GPT2, YKR067W, P36148); Lysophospholipid acyltransferase (ALE1, YOR175C, Q08548); CDP-diacylglycerol--glycerol-3-phosphate 3-phosphatidyltransferase (PGS1, YCL004W, P25578); Phosphatidate cytidylyltransferase (CDS1, YBR029C, P38221); Cardiolipin synthase (CRD1, YDL142C, Q07560); Lipase 5 (TGL5, YOR081C, Q12043); Lipase 4 (TGL4, YKR089C, P36165); Phosphatidylglycerophosphatase GEP4, mitochondrial (GEP4, YHR100C, P38812); Taz1p (N1NWI7); Cld1p (N1P9W4); Mitochondrial distribution and morphology protein 35 (MDM35, YKL053C-A, O60200); Mitochondrial distribution and morphology protein 10 (MDM10, YAL010C, P18409); Maintenance of mitochondrial morphology protein 1 (MMM1, YLL006W, P41800); Mitochondrial distribution and morphology protein 34 (MDM34, YGL219C, P53083); Phosphatidate cytidylyltransferase, mitochondrial (TAM41, YGR046W, P53230); Protein UPS1, mitochondrial (UPS1, YLR193C, Q05776); Lysophosphatidic acid:oleoyl-CoA acyltransferase 1 (LOA1, YPR139C, Q06508); Mitochondrial distribution and morphology protein 12 (MDM12, YOL009C, Q92328)

## Metabolites
Coenzyme A; Glycerol 3-phosphate; Pyrophosphate; LPA(16:0/0:0); Cytidine triphosphate; Palmityl-CoA; Dihydroxyacetone phosphate; Cytidine monophosphate; NADPH; NADP; hexadec-2-enoyl-CoA; palmitoyl-CoA; hydron; water; phosphate; PA(16:0/16:1(9Z)); CL(15:0/16:0/18:1(11Z)/23:1(11Z)); 1-MLCL(0:0/16:0/16:0/16:0); 2-MLCL(16:0/16:0/16:0/0:0); CDP-DG(15:0/16:0); CDP-DG(18:1(11Z)/23:1(11Z)); PA(15:0/16:0); PGP(15:0/16:0); PG(15:0/16:0); Glycerone phosphate

## Reactions of these enzymes among the pathway's metabolites
1. PA(15:0/16:0) + Hydrogen Ion + Cytidine triphosphate => Pyrophosphate + CDP-DG(15:0/16:0); enzyme: Phosphatidate cytidylyltransferase (CDS1), Phosphatidate cytidylyltransferase, mitochondrial (TAM41)
2. CDP-DG(15:0/16:0) + Glycerol 3-phosphate => PGP(15:0/16:0) + Hydrogen Ion + Cytidine monophosphate; enzyme: CDP-diacylglycerol--glycerol-3-phosphate 3-phosphatidyltransferase (PGS1)
3. PGP(15:0/16:0) + Water => Phosphate + PG(15:0/16:0); enzyme: Phosphatidylglycerophosphatase GEP4, mitochondrial (GEP4)
4. PG(15:0/16:0) + CDP-DG(18:1(11Z)/23:1(11Z)) => Cytidine monophosphate + Hydrogen Ion + CL(15:0/16:0/18:1(11Z)/23:1(11Z)); enzyme: Cardiolipin synthase (CRD1)
5. CL(15:0/16:0/18:1(11Z)/23:1(11Z)) => 1-MLCL(0:0/16:0/16:0/16:0); enzyme: Cld1p (N1P9W4)
6. 2-MLCL(16:0/16:0/16:0/0:0) => CL(15:0/16:0/18:1(11Z)/23:1(11Z)); enzyme: Taz1p (N1NWI7)